Valine, leucine and isoleucine degradation in an organism or community that the file does not name
Subsystem of lane122s000528_shovill (franciscozorrilla/soil_auxo), a genome-scale metabolic model of an organism or community that the file does not name. It holds 8 reactions and 10 genes.
The model file names no subsystems; reactions are grouped by the subsystem or pathway that their identifiers have in BiGG, VMH, KEGG or MetaCyc, so a group may be only a fragment of its pathway.

1. 2 Methylprop 2 enoyl CoA  2 Methylbut 2 enoyl CoA, EC 4.2.1.17
   Trans-2-Methylbut-2-enoyl-CoA + H2O => (S)-3-Hydroxy-2-methylbutyryl-CoA  (cytosol)
   Genes: contig00001_13 or contig00002_866

2. 3 hydroxyacyl CoA dehydrogenase  2 Methylacetoacetyl CoA, EC 1.1.1.178, 1.1.1.35
   (S)-3-Hydroxy-2-methylbutyryl-CoA + NAD+ <=> 2-Methyl-3-acetoacetyl-CoA + H+ + NADH  (cytosol)
   Genes: contig00003_482

3. 2-Methylacetyl-CoA thiolase, EC 2.3.1.16, 2.3.1.9
   2-Methyl-3-acetoacetyl-CoA + CoA => Acetyl-CoA + Propanoyl-CoA  (cytosol)
   Genes: contig00003_483

4. Methylcrotonoyl-CoA carboxylase, EC 6.4.1.4
   3-Methylbut-2-enoyl-CoA + ATP + Bicarbonate => 3-Methylglutaconyl-CoA + ADP + H+ + Phosphate  (cytosol)
   Genes: contig00001_10

5. Methylglutaconyl-CoA hydratase, EC 4.2.1.18
   3-Methylglutaconyl-CoA + H2O <=> Hydroxymethylglutaryl CoA  (cytosol)
   Genes: contig00001_184

6. 2-oxoisovalerate dehydrogenase (acylating; 4-methyl-2-oxopentaoate), EC 1.2.1.25
   4-Methyl-2-oxopentanoate + CoA + NAD+ <=> CO2 + Isovaleryl-CoA + NADH  (cytosol)
   Genes: contig00002_403 and contig00002_404 and contig00002_405 and contig00002_406

7. 2-oxoisovalerate dehydrogenase (acylating; 3-methyl-2-oxobutanoate), EC 1.2.1.25
   3-Methyl-2-oxobutanoate + CoA + NAD+ => CO2 + Isobutyryl-CoA + NADH  (cytosol)
   Genes: contig00002_403 and contig00002_404 and contig00002_405 and contig00002_406

8. 2-oxoisovalerate dehydrogenase (acylating; 3-methyl-2-oxopentanoate), EC 1.2.1.25
   (S)-3-Methyl-2-oxopentanoate + CoA + NAD+ => 2-Methylbutanoyl-CoA + CO2 + NADH  (cytosol)
   Genes: contig00002_403 and contig00002_404 and contig00002_405 and contig00002_406